Path2Models BMID000000142762: Glycerophospholipid metabolism
Organism: Neisseria meningitidis serogroup C (strain 8013)
18 reactions and 12 genes.
The model assigns no subsystems; reactions are grouped by the KEGG pathway of their KEGG reaction, so a group may be only a fragment of its pathway. Arrows are two-way because the pipeline did not curate directions.

- H(+) + CMP + 3-sn-phosphatidyl-L-serine <-> a CDP-diacylglycerol + L-serine in the intracellular. CDP-diacylglycerol:L-serine 3-phosphatidyltransferase (EC 2.7.8.8), encoded by NMV_1079.
- H(+) + diphosphate(3-) + a CDP-diacylglycerol <-> H(+) + a 1,2-diacylglycerol-3-phosphate + CTP(3-) in the intracellular. CTP:phosphatidate cytidyltransferase (EC 2.7.7.41), encoded by NMV_0202.
- a 1,2-diacylglycerol-3-phosphate + CoA <-> 1-acyl-sn-glycerol 3-phosphate + acyl-CoA in the intracellular. acyl-CoA:1-acyl-sn-glycerol-3-phosphate 2-O-acyltransferase (EC 2.3.1.51), encoded by NMV_1104 or NMV_2236.
- CoA + 1-acyl-sn-glycerol 3-phosphate <-> acyl-CoA + sn-glycerol 3-phosphate(2-) in the intracellular. acyl-CoA:sn-glycerol-3-phosphate 1-O-acyltransferase (EC 2.3.1.15), encoded by NMV_1333 or NMV_2100.
- H(+) + NADH(2-) + glycerone phosphate <-> sn-glycerol 3-phosphate(2-) + NAD(+) in the intracellular. sn-Glycerol-3-phosphate:NAD+ 2-oxidoreductase (EC 1.1.1.261, 1.1.1.8, 1.1.1.94), encoded by NMV_2263.
- H(+) + NADPH + glycerone phosphate <-> NADP(+) + sn-glycerol 3-phosphate(2-) in the intracellular. sn-Glycerol-3-phosphate:NADP+ 2-oxidoreductase (EC 1.1.1.261, 1.1.1.94), encoded by NMV_2263.
- H2O + 3-(3-sn-phosphatidyl)-sn-glycerol 1-phosphate <-> sn-glycerol 3-phosphate(2-) + phosphate in the intracellular. Phosphatidylglycerophosphate phosphohydrolase (EC 3.1.3.27), encoded by NMV_0422.
- H(+) + CMP + 3-(3-sn-phosphatidyl)-sn-glycerol 1-phosphate <-> a CDP-diacylglycerol + sn-glycerol 3-phosphate(2-) in the intracellular. CDP-diacylglycerol:sn-glycerol-3-phosphate 3-phosphatidyltransferase (EC 2.7.8.5), encoded by NMV_0794.
- H(+) + a 1,2-diacylglycerol-3-phosphate + ADP <-> ATP + 1,2-diacyl-sn-glycerol in the intracellular. ATP:1,2-diacylglycerol 3-phosphotransferase (EC 2.7.1.107), encoded by NMV_0842.
- 1,2-diacyl-sn-glycerol + phosphate <-> a 1,2-diacylglycerol-3-phosphate + H2O in the intracellular. 1,2-diacyl-sn-glycerol 3-phosphate phosphohydrolase (EC 3.1.3.4, 3.1.3.81), encoded by NMV_0842.
- H(+) + a 1,2-diacylglycerol-3-phosphate + CDP <-> 1,2-diacyl-sn-glycerol + CTP(3-) in the intracellular. CTP:1,2-diacyl-sn-glycerol 3-phosphotransferase (EC 2.7.1.174), encoded by NMV_0842.
- ethanolamine + 3-sn-phosphatidyl-L-serine <-> sn-glycero-3-phosphoethanolamine zwitterion + L-serine in the intracellular. L-1-phosphatidylethanolamine:L-serine phosphatidyltransferase (EC 2.7.8.29), encoded by NMV_1425.
- H2O + sn-glycero-3-phosphoethanolamine zwitterion <-> H(+) + fatty acid anion + 1-acyl-sn-glycero-3-phosphoethanolamine in the intracellular. Phosphatidylethanolamine 2-acylhydrolase (EC 3.1.1.4), encoded by NMV_0510.
- H(+) + 2-acylglycerophosphocholine + fatty acid anion <-> H(+) + a 1,2-diacyl-sn-glycero-3-phosphocholine + H2O in the intracellular. Phosphatidylcholine 1-acylhydrolase (EC 3.1.1.32), encoded by NMV_0510.
- H(+) + fatty acid anion + 1-acylglycerophosphocholine <-> H(+) + a 1,2-diacyl-sn-glycero-3-phosphocholine + H2O in the intracellular. Phosphatidylcholine 2-acylhydrolase (EC 3.1.1.4), encoded by NMV_0510.
- H2O + 3-sn-phosphatidyl-L-serine <-> 2-acyl-sn-glycero-3-phosphoserine + fatty acid anion in the intracellular. Phosphatidylserine 1-acylhydrolase (EC 3.1.1.32), encoded by NMV_0510.
- H2O + sn-glycero-3-phosphoethanolamine zwitterion <-> H(+) + fatty acid anion + 2-acyl-sn-glycero-3-phosphoethanolamine in the intracellular. Phosphatidylethanolamine 1-acylhydrolase (EC 3.1.1.32), encoded by NMV_0510.
- H(+) + 3-sn-phosphatidyl-L-serine <-> CO(2) + sn-glycero-3-phosphoethanolamine zwitterion in the intracellular. Phsophatidyl-L-serine carboxy-lyase (EC 4.1.1.65), encoded by NMV_1425.